AGORA2 Erysipelotrichaceae nov ERR2230080: Nucleotide interconversion
Organism: Erysipelotrichaceae nov ERR2230080
40 reactions and 28 genes.

1. Adenylate Kinase (ADK1), EC 2.7.4.3
   AMP + ATP <-> 2 ADP  (cytosol)
   Genes: ERR2230080.contigs.RAST.CDS.1841

2. Adenylate Cyclase (ADNCYC), EC 4.6.1.1
   ATP -> 3,5-cyclic AMP(1-) + Diphosphate  (cytosol)
   Genes: ERR2230080.contigs.RAST.CDS.243 or ERR2230080.contigs.RAST.CDS.243

3. ADPribose Diphosphatase (ADPRDP), EC 3.6.1.13
   ADPribose + Water -> AMP + 2 proton + alpha-D-Ribose 5-phosphate  (cytosol)
   Genes: ERR2230080.contigs.RAST.CDS.2637

4. Adenylosuccinate Synthase (ADSS), EC 6.3.4.4
   L-aspartate + GTP + IMP -> N6-(1,2-Dicarboxyethyl)-AMP + GDP + 2 proton + hydrogenphosphate  (cytosol)
   Genes: ERR2230080.contigs.RAST.CDS.958

5. 3, 5-Bisphosphate Nucleotidase (BPNT), EC 3.1.3.7, 3.1.3.97
   Water + adenosine 3,5-bismonophosphate(4-) -> AMP + hydrogenphosphate  (cytosol)

6. ATPcytidine 5-Phosphotransferase (CYTDK1), EC 2.7.1.213, 2.7.1.48
   ATP + Cytidine -> ADP + CMP + proton  (cytosol)
   Genes: ERR2230080.contigs.RAST.CDS.2668 or ERR2230080.contigs.RAST.CDS.251

7. cytidine kinase (GTP) (CYTDK2), EC 2.7.1.213, 2.7.1.48
   Cytidine + GTP -> CMP + GDP + proton  (cytosol)
   Genes: ERR2230080.contigs.RAST.CDS.2668 or ERR2230080.contigs.RAST.CDS.251

8. ITPcytidine 5-phosphotransferase (CYTDK3), EC 2.7.4.14
   Cytidine + ITP(3-) -> CMP + proton + IDP(3-)  (cytosol)
   Genes: ERR2230080.contigs.RAST.CDS.2868

9. Cytidylate Kinase (CMP) (CYTK1), EC 2.7.4.14, 2.7.4.25
   ATP + CMP <-> ADP + CDP  (cytosol)
   Genes: ERR2230080.contigs.RAST.CDS.2868

10. Nucleoside-Diphosphate Kinase (ATP:CDP) (NDPK3), EC 2.7.4.6
   ATP + CDP <-> ADP + CTP  (cytosol)

11. ribonucleoside-triphosphate reductase (CTP) (RNTR3), EC 1.17.4.2
   CTP + Reduced thioredoxin -> dCTP + Water + Oxidized thioredoxin  (cytosol)
   Genes: ERR2230080.contigs.RAST.CDS.528 or ERR2230080.contigs.RAST.CDS.1932

12. Ribonucleoside-Diphosphate Reductase (CDP) (RNDR3), EC 1.17.4.1
   CDP + Reduced thioredoxin -> dCDP + Water + Oxidized thioredoxin  (cytosol)
   Genes: ERR2230080.contigs.RAST.CDS.1512 or ERR2230080.contigs.RAST.CDS.1511

13. Cytidylate Kinase (dCMP) (CYTK2), EC 2.7.4.13, 2.7.4.14, 2.7.4.25
   ATP + dCMP <-> ADP + dCDP  (cytosol)
   Genes: ERR2230080.contigs.RAST.CDS.2868

14. Deoxyguanylate Kinase (dGMP:ATP) (DGK1), EC 2.7.4.12, 2.7.4.13, 2.7.4.8
   ATP + dGMP <-> ADP + dGDP  (cytosol)
   Genes: ERR2230080.contigs.RAST.CDS.2465

15. Deoxyuridine Kinase (ATP:Deoxyuridine) (DURIK1), EC 2.7.1.145, 2.7.1.21
   ATP + Deoxyuridine -> ADP + dUMP + proton  (cytosol)
   Genes: ERR2230080.contigs.RAST.CDS.2055

16. Thymidylate Synthase (TMDS), EC 2.1.1.45
   dUMP + 5,10-Methylenetetrahydrofolate -> 7,8-Dihydrofolate + dTMP  (cytosol)

17. DTMP Kinase (DTMPK), EC 2.7.4.12, 2.7.4.13, 2.7.4.9
   ATP + dTMP -> ADP + dTDP  (cytosol)
   Genes: ERR2230080.contigs.RAST.CDS.1537

18. Nucleoside-Diphosphate Kinase (ATP:dTDP) (NDPK4), EC 2.7.4.6
   ATP + dTDP <-> ADP + dTTP  (cytosol)

19. Deoxyuridine Phosphorylase (DURIPP), EC 2.4.2.1, 2.4.2.2, 2.4.2.3, 2.4.2.4
   Deoxyuridine + hydrogenphosphate <-> 2-Deoxy-D-ribose 1-phosphate + uracil  (cytosol)
   Genes: (ERR2230080.contigs.RAST.CDS.803 or ERR2230080.contigs.RAST.CDS.1088 or ERR2230080.contigs.RAST.CDS.675) or ERR2230080.contigs.RAST.CDS.2232

20. IMP Dehydrogenase (IMPD), EC 1.1.1.205
   Water + IMP + Nicotinamide adenine dinucleotide -> proton + Nicotinamide adenine dinucleotide - reduced + Xanthosine 5-phosphate  (cytosol)
   Genes: ERR2230080.contigs.RAST.CDS.2601 or ERR2230080.contigs.RAST.CDS.479

21. GMP Synthase (GMPS2), EC 6.3.5.2
   ATP + L-glutamine + Water + Xanthosine 5-phosphate -> AMP + L-glutamate + GMP + 2 proton + Diphosphate  (cytosol)
   Genes: ERR2230080.contigs.RAST.CDS.957 or ERR2230080.contigs.RAST.CDS.2250 or ERR2230080.contigs.RAST.CDS.402

22. Guanylate Kinase (GMP:ATP) (GK1), EC 2.7.4.8
   ATP + GMP <-> ADP + GDP  (cytosol)
   Genes: ERR2230080.contigs.RAST.CDS.2465

23. guanylate kinase (GMPdATP) (GK2), EC 2.7.4.8
   dATP + GMP <-> dADP + GDP  (cytosol)
   Genes: ERR2230080.contigs.RAST.CDS.2465

24. ATP:AMP Phosphotransferase Ec:2.7.4.11 (r0345)
   ATP + dAMP(2-) <-> ADP + dADP  (cytosol)
   Genes: ERR2230080.contigs.RAST.CDS.1841

25. Nucleoside-Diphosphate Kinase (ATP:GDP) (NDPK1), EC 2.7.4.6
   ATP + GDP <-> ADP + GTP  (cytosol)

26. Nucleoside-Diphosphate Kinase (ATP:UDP) (NDPK2), EC 2.7.4.6
   ATP + UDP <-> ADP + UTP  (cytosol)

27. CTP Synthase (NH3) (CTPS1), EC 6.3.4.2
   ATP + Ammonium + UTP -> ADP + CTP + 2 proton + hydrogenphosphate  (cytosol)
   Genes: ERR2230080.contigs.RAST.CDS.1263

28. UTPcytidine 5-phosphotransferase (CYTDK4), EC 2.7.1.48
   Cytidine + UTP -> CMP + proton + UDP  (cytosol)
   Genes: ERR2230080.contigs.RAST.CDS.2668 or ERR2230080.contigs.RAST.CDS.251

29. ribonucleoside-triphosphate reductase (UTP) (RNTR4), EC 1.17.4.2
   Reduced thioredoxin + UTP -> dUTP + Water + Oxidized thioredoxin  (cytosol)
   Genes: ERR2230080.contigs.RAST.CDS.528 or ERR2230080.contigs.RAST.CDS.1932

30. Purine-Nucleoside Phosphorylase (Adenosine) (PUNP1), EC 2.4.2.1
   Adenosine + hydrogenphosphate <-> Adenine + alpha-D-Ribose 1-phosphate  (cytosol)
   Genes: ERR2230080.contigs.RAST.CDS.1088 or ERR2230080.contigs.RAST.CDS.803 or ERR2230080.contigs.RAST.CDS.675

31. Purine-Nucleoside Phosphorylase (Xanthosine) (PUNP7), EC 2.4.2.-, 2.4.2.1
   hydrogenphosphate + xanthosine <-> alpha-D-Ribose 1-phosphate + Xanthine  (cytosol)
   Genes: ERR2230080.contigs.RAST.CDS.675 or ERR2230080.contigs.RAST.CDS.1088 or ERR2230080.contigs.RAST.CDS.803

32. Ribonucleoside-Diphosphate Reductase (ADP) (RNDR1), EC 1.17.4.1
   ADP + Reduced thioredoxin -> dADP + Water + Oxidized thioredoxin  (cytosol)
   Genes: ERR2230080.contigs.RAST.CDS.1512 or ERR2230080.contigs.RAST.CDS.1511

33. Ribonucleoside-Diphosphate Reductase (GDP) (RNDR2), EC 1.17.4.1
   GDP + Reduced thioredoxin -> dGDP + Water + Oxidized thioredoxin  (cytosol)
   Genes: ERR2230080.contigs.RAST.CDS.1512 or ERR2230080.contigs.RAST.CDS.1511

34. Ribonucleoside-Diphosphate Reductase (UDP) (RNDR4), EC 1.17.4.1
   Reduced thioredoxin + UDP -> dUDP + Water + Oxidized thioredoxin  (cytosol)
   Genes: ERR2230080.contigs.RAST.CDS.1512 or ERR2230080.contigs.RAST.CDS.1511

35. ribonucleoside-triphosphate reductase (ATP) (RNTR1), EC 1.17.4.2
   ATP + Reduced thioredoxin -> dATP + Water + Oxidized thioredoxin  (cytosol)
   Genes: ERR2230080.contigs.RAST.CDS.1932 or ERR2230080.contigs.RAST.CDS.528

36. ribonucleoside-triphosphate reductase (GTP) (RNTR2), EC 1.17.4.2
   GTP + Reduced thioredoxin -> dGTP + Water + Oxidized thioredoxin  (cytosol)
   Genes: ERR2230080.contigs.RAST.CDS.528 or ERR2230080.contigs.RAST.CDS.1932

37. Nucleoside triphosphate tripolyhydrolase (NTPTP1), EC 3.1.5.1
   dGTP + Water -> Deoxyguanosine + triphosphate(5-)  (cytosol)
   Genes: ERR2230080.contigs.RAST.CDS.909 or ERR2230080.contigs.RAST.CDS.2116 or ERR2230080.contigs.RAST.CDS.2651 or ERR2230080.contigs.RAST.CDS.676

38. adenylate kinase (Inorganic triphosphate) (ADK2), EC 2.7.4.3
   AMP + triphosphate(5-) <-> ADP + Diphosphate  (cytosol)
   Genes: ERR2230080.contigs.RAST.CDS.1841

39. Thymidine Kinase (ATP:Thymidine) (TMDK1), EC 2.7.1.145, 2.7.1.21
   ATP + Thymidine -> ADP + dTMP + proton  (cytosol)
   Genes: ERR2230080.contigs.RAST.CDS.2055

40. UMP Kinase (UMPK), EC 2.7.4.14, 2.7.4.22, 2.7.4.4
   ATP + UMP <-> ADP + UDP  (cytosol)

Genes: ERR2230080.contigs.RAST.CDS.1841, ERR2230080.contigs.RAST.CDS.243, ERR2230080.contigs.RAST.CDS.2637, ERR2230080.contigs.RAST.CDS.958, ERR2230080.contigs.RAST.CDS.1263, ERR2230080.contigs.RAST.CDS.2668, ERR2230080.contigs.RAST.CDS.251, ERR2230080.contigs.RAST.CDS.2868, ERR2230080.contigs.RAST.CDS.2465, ERR2230080.contigs.RAST.CDS.1537, ERR2230080.contigs.RAST.CDS.2055, ERR2230080.contigs.RAST.CDS.803, ERR2230080.contigs.RAST.CDS.1088, ERR2230080.contigs.RAST.CDS.675, ERR2230080.contigs.RAST.CDS.2232, ERR2230080.contigs.RAST.CDS.957, ERR2230080.contigs.RAST.CDS.2250, ERR2230080.contigs.RAST.CDS.402, ERR2230080.contigs.RAST.CDS.2601, ERR2230080.contigs.RAST.CDS.479, ERR2230080.contigs.RAST.CDS.909, ERR2230080.contigs.RAST.CDS.2116, ERR2230080.contigs.RAST.CDS.2651, ERR2230080.contigs.RAST.CDS.676, ERR2230080.contigs.RAST.CDS.1512, ERR2230080.contigs.RAST.CDS.1511, ERR2230080.contigs.RAST.CDS.1932, ERR2230080.contigs.RAST.CDS.528